miBC2022_Adlercreutzia_agrestimuris_DSM109821-draft (thh32/MiMiC2): L-arginine biosynthesis IV (archaebacteria)
Organism: an organism or community that the file does not name
9 reactions and 8 genes.

1. L-Glutamine amidohydrolase, EC 6.3.5.4
   H2O + L-Glutamine -> L-Glutamate + NH3  (cytosol)
   Genes: NODE_4_length_266613_cov_517.360375_201191_203005

2. N2-Acetyl-L-ornithine:2-oxoglutarate aminotransferase, EC 2.6.1.11, 2.6.1.69
   2-Oxoglutarate + N-Acetylornithine <-> L-Glutamate + 2-Acetamido-5-oxopentanoate  (cytosol)
   Genes: NODE_1_length_816679_cov_539.332728_13682_12414

3. N-acetyl-L-glutamate-5-semialdehyde:NADP+ 5-oxidoreductase (phosphrylating), EC 1.2.1.38
   Phosphate + NADP + 2-Acetamido-5-oxopentanoate <-> H+ + NADPH + n-acetylglutamyl-phosphate  (cytosol)
   Genes: NODE_1_length_816679_cov_539.332728_17068_16019

4. ATP:N-acetyl-L-glutamate 5-phosphotransferase, EC 2.7.2.8
   ATP + N-Acetyl-L-glutamate <-> ADP + n-acetylglutamyl-phosphate  (cytosol)
   Genes: NODE_1_length_816679_cov_539.332728_14625_13804

5. hydrogen-carbonate:L-glutamine amido-ligase (ADP-forming, carbamate-phosphorylating), EC 6.3.5.5, 2.7.2.9
   H2O + 2 ATP + L-Glutamine + H2CO3 -> 2 H+ + 2 ADP + Phosphate + L-Glutamate + Carbamoylphosphate  (cytosol)

6. Carbamoyl-phosphate:L-ornithine carbamoyltransferase, EC 2.1.3.3
   Carbamoylphosphate + Ornithine <-> H+ + Phosphate + Citrulline  (cytosol)
   Genes: NODE_3_length_287758_cov_510.490171_276804_275815

7. L-Citrulline:L-aspartate ligase (AMP-forming), EC 6.3.4.5
   ATP + L-Aspartate + Citrulline -> 2 H+ + AMP + PPi + L-Argininosuccinate  (cytosol)
   Genes: NODE_3_length_287758_cov_510.490171_35576_36316 or NODE_2_length_567955_cov_523.335866_550154_548976

8. 2-(Nomega-L-arginino)succinate arginine-lyase (fumarate-forming), EC 4.3.2.1
   L-Argininosuccinate <-> L-Arginine + Fumarate  (cytosol)
   Genes: NODE_2_length_567955_cov_523.335866_548795_547482

9. rxn07456, EC 6.3.5.5, 2.7.2.9
   2 ATP + NH3 + H2CO3 -> 2 H+ + 2 ADP + Phosphate + Carbamoylphosphate  (cytosol)

Genes: NODE_4_length_266613_cov_517.360375_201191_203005, NODE_2_length_567955_cov_523.335866_548795_547482, NODE_3_length_287758_cov_510.490171_276804_275815, NODE_3_length_287758_cov_510.490171_35576_36316, NODE_2_length_567955_cov_523.335866_550154_548976, NODE_1_length_816679_cov_539.332728_13682_12414, NODE_1_length_816679_cov_539.332728_14625_13804, NODE_1_length_816679_cov_539.332728_17068_16019